Core_model_1_0_0_alpha (Subasree514/Flux_Simulations): starchdegradation
Organism: an organism or community that the file does not name
3 reactions.

1. RXN-1826:starch phosphorylase, EC 2.4.1.1
   Pi + STARCH → GLC-1-P  (plastid)

2. RXN-1827:NIL, EC 3.2.1.2
   2 STARCH + H2O → MALTOSE  (plastid)

3. RXN-2141:NIL, EC 3.2.1.20
   MALTOSE + H2O → 2 beta-D-Glucose  (plastid)